A KEGG organism pathway
Organism: Streptococcus macedonicus (Prokaryotes > Bacteria > Bacilli > Streptococcus)
Derived from the reference map by orthology, which does not show that the pathway is active here.

[Reaction sequence 1]
1. Pyruvate => (S)-2-Acetolactate. (S)-2-Acetolactate + CO2 <=> 2 Pyruvate (R00226, EC 2.2.1.6). Catalysed by acetolactate synthase I/II/III large subunit: ilvB (SMA_0334), alsS (SMA_0772); acetolactate synthase I/III small subunit: ilvH (SMA_0335).
2. (S)-2-Acetolactate <=> 3-Hydroxy-3-methyl-2-oxobutanoic acid (R05071, EC 1.1.1.86). Catalysed by ketol-acid reductoisomerase: ilvC (SMA_0336).
3. 3-Hydroxy-3-methyl-2-oxobutanoic acid => (R)-2,3-Dihydroxy-3-methylbutanoate. (R)-2,3-Dihydroxy-3-methylbutanoate + NADP+ <=> 3-Hydroxy-3-methyl-2-oxobutanoic acid + NADPH + H+ (R04440, EC 1.1.1.86). Catalysed by ketol-acid reductoisomerase: ilvC.
* Alternative to steps 2-3: (S)-2-Acetolactate => (R)-2,3-Dihydroxy-3-methylbutanoate. (R)-2,3-Dihydroxy-3-methylbutanoate + NADP+ <=> (S)-2-Acetolactate + NADPH + H+ (R04439, EC 1.1.1.86). Catalysed by ketol-acid reductoisomerase: ilvC.
4. (R)-2,3-Dihydroxy-3-methylbutanoate => 3-Methyl-2-oxobutanoic acid. (R)-2,3-Dihydroxy-3-methylbutanoate <=> 3-Methyl-2-oxobutanoic acid + H2O (R04441, EC 4.2.1.9). Catalysed by dihydroxy-acid dehydratase: ilvD (SMA_0333), ilvD (SMA_2133).
5. 3-Methyl-2-oxobutanoic acid <=> L-Valine. L-Valine + 2-Oxoglutarate <=> 3-Methyl-2-oxobutanoic acid + L-Glutamate (R01214, EC 2.6.1.42). Catalysed by branched-chain amino acid aminotransferase: ilvE (SMA_0891).
6. New starting compound: 2-Oxobutanoate => (S)-2-Aceto-2-hydroxybutanoate. Pyruvate + 2-Oxobutanoate <=> (S)-2-Aceto-2-hydroxybutanoate + CO2 (R08648, EC 2.2.1.6). Catalysed by acetolactate synthase I/II/III large subunit: ilvB, alsS; acetolactate synthase I/III small subunit: ilvH.
7. (S)-2-Aceto-2-hydroxybutanoate <=> (R)-3-Hydroxy-3-methyl-2-oxopentanoate (R05069, EC 1.1.1.86). Catalysed by ketol-acid reductoisomerase: ilvC.
8. (R)-3-Hydroxy-3-methyl-2-oxopentanoate => (R)-2,3-Dihydroxy-3-methylpentanoate. (R)-2,3-Dihydroxy-3-methylpentanoate + NADP+ <=> (R)-3-Hydroxy-3-methyl-2-oxopentanoate + NADPH + H+ (R05068, EC 1.1.1.86). Catalysed by ketol-acid reductoisomerase: ilvC.
9. (R)-2,3-Dihydroxy-3-methylpentanoate => (S)-3-Methyl-2-oxopentanoic acid. (R)-2,3-Dihydroxy-3-methylpentanoate <=> (S)-3-Methyl-2-oxopentanoic acid + H2O (R05070, EC 4.2.1.9). Catalysed by dihydroxy-acid dehydratase: ilvD.
10. (S)-3-Methyl-2-oxopentanoic acid <=> L-Isoleucine. L-Isoleucine + 2-Oxoglutarate <=> (S)-3-Methyl-2-oxopentanoic acid + L-Glutamate (R02199, EC 2.6.1.42). Catalysed by branched-chain amino acid aminotransferase: ilvE.

[Reaction sequence 2 (genes listed for only part of it)]
1. L-Aspartate => 4-Phospho-L-aspartate. ATP + L-Aspartate <=> ADP + 4-Phospho-L-aspartate (R00480, EC 2.7.2.4). Catalysed by aspartate kinase: yclM (SMA_0359).
2. 4-Phospho-L-aspartate => L-Aspartate 4-semialdehyde. L-Aspartate 4-semialdehyde + Orthophosphate + NADP+ <=> 4-Phospho-L-aspartate + NADPH + H+ (R02291, EC 1.2.1.11). Catalysed by aspartate-semialdehyde dehydrogenase: asd (SMA_1033).
3. L-Aspartate 4-semialdehyde => L-Homoserine. L-Homoserine + NAD+ <=> L-Aspartate 4-semialdehyde + NADH + H+ (R01773, EC 1.1.1.3). Catalysed by homoserine dehydrogenase: hom (SMA_1146). Alternatively: L-Homoserine + NADP+ <=> L-Aspartate 4-semialdehyde + NADPH + H+ (R01775, EC 1.1.1.3). Catalysed by homoserine dehydrogenase: hom.
4. L-Homoserine => O-Succinyl-L-homoserine. Succinyl-CoA + L-Homoserine <=> CoA + O-Succinyl-L-homoserine (R01777, EC 2.3.1.46). Catalysed by homoserine O-succinyltransferase/O-acetyltransferase: metA (SMA_0756).
5. O-Succinyl-L-homoserine => L-Cystathionine. O-Succinyl-L-homoserine + L-Cysteine <=> L-Cystathionine + Succinate (R03260, EC 2.5.1.48). Catalysed by cystathionine gamma-synthase: metB (SMA_1674).
6. From the product of step 3: L-Homoserine => O-Phospho-L-homoserine. ATP + L-Homoserine <=> ADP + O-Phospho-L-homoserine (R01771, EC 2.7.1.39). Catalysed by homoserine kinase: thrB (SMA_1145).
7. O-Phospho-L-homoserine => L-Cystathionine. Reaction R13363. No gene is listed for this step.
8. L-Cystathionine => L-Homocysteine. L-Cystathionine + H2O <=> L-Homocysteine + Ammonia + Pyruvate (R01286, EC 4.4.1.13). Catalysed by cysteine-S-conjugate beta-lyase: SMA_1673.
9. L-Homocysteine => L-Methionine. 5-Methyltetrahydrofolate + L-Homocysteine <=> Tetrahydrofolate + L-Methionine (R00946, EC 2.1.1.13). Catalysed by methionine synthase / methylenetetrahydrofolate reductase (NADH): SMA_1241. Alternatively: 5-Methyltetrahydropteroyltri-L-glutamate + L-Homocysteine <=> Tetrahydropteroyltri-L-glutamate + L-Methionine (R04405, EC 2.1.1.14). Catalysed by 5-methyltetrahydropteroyltriglutamate--homocysteine methyltransferase: metE (SMA_1242).

[Reaction sequence 3]
1. 5-Phospho-alpha-D-ribose 1-diphosphate => 1-(5-Phospho-D-ribosyl)-ATP. 1-(5-Phospho-D-ribosyl)-ATP + Diphosphate <=> ATP + 5-Phospho-alpha-D-ribose 1-diphosphate (R01071, EC 2.4.2.17). Catalysed by ATP phosphoribosyltransferase: hisG (SMA_1474); ATP phosphoribosyltransferase regulatory subunit: hisZ (SMA_1475).
2. 1-(5-Phospho-D-ribosyl)-ATP => Phosphoribosyl-AMP. 1-(5-Phospho-D-ribosyl)-ATP + H2O <=> Phosphoribosyl-AMP + Diphosphate (R04035, EC 3.6.1.31). Catalysed by phosphoribosyl-ATP pyrophosphohydrolase: hisE (SMA_1466).
3. Phosphoribosyl-AMP => 5-(5-Phospho-D-ribosylaminoformimino)-1-(5-phosphoribosyl)-imidazole-4-carboxamide. Phosphoribosyl-AMP + H2O <=> 5-(5-Phospho-D-ribosylaminoformimino)-1-(5-phosphoribosyl)-imidazole-4-carboxamide (R04037, EC 3.5.4.19). Catalysed by phosphoribosyl-AMP cyclohydrolase: hisI (SMA_1467).
4. 5-(5-Phospho-D-ribosylaminoformimino)-1-(5-phosphoribosyl)-imidazole-4-carboxamide <=> N-(5'-Phospho-D-1'-ribulosylformimino)-5-amino-1-(5''-phospho-D-ribosyl)-4-imidazolecarboxamide (R04640, EC 5.3.1.16). Catalysed by phosphoribosylformimino-5-aminoimidazole carboxamide ribotide isomerase: hisA (SMA_1469).
5. N-(5'-Phospho-D-1'-ribulosylformimino)-5-amino-1-(5''-phospho-D-ribosyl)-4-imidazolecarboxamide => D-erythro-1-(Imidazol-4-yl)glycerol 3-phosphate. N-(5'-Phospho-D-1'-ribulosylformimino)-5-amino-1-(5''-phospho-D-ribosyl)-4-imidazolecarboxamide + L-Glutamine <=> D-erythro-1-(Imidazol-4-yl)glycerol 3-phosphate + 1-(5'-Phosphoribosyl)-5-amino-4-imidazolecarboxamide + L-Glutamate (R04558, EC 4.3.2.10). Catalysed by imidazole glycerol-phosphate synthase subunit HisF: hisF (SMA_1468); imidazole glycerol-phosphate synthase subunit HisH: hisH (SMA_1470).
6. D-erythro-1-(Imidazol-4-yl)glycerol 3-phosphate => 3-(Imidazol-4-yl)-2-oxopropyl phosphate. D-erythro-1-(Imidazol-4-yl)glycerol 3-phosphate <=> 3-(Imidazol-4-yl)-2-oxopropyl phosphate + H2O (R03457, EC 4.2.1.19). Catalysed by imidazoleglycerol-phosphate dehydratase: hisB (SMA_1471).
7. 3-(Imidazol-4-yl)-2-oxopropyl phosphate => L-Histidinol phosphate. L-Histidinol phosphate + 2-Oxoglutarate <=> 3-(Imidazol-4-yl)-2-oxopropyl phosphate + L-Glutamate (R03243, EC 2.6.1.9). Catalysed by histidinol-phosphate aminotransferase: hisC (SMA_1476).
8. L-Histidinol phosphate => L-Histidinol. L-Histidinol phosphate + H2O <=> L-Histidinol + Orthophosphate (R03013, EC 3.1.3.15). Catalysed by histidinol-phosphatase (PHP family): SMA_0740.
9. L-Histidinol => L-Histidinal. L-Histidinol + NAD+ <=> L-Histidinal + NADH + H+ (R03012, EC 1.1.1.23). Catalysed by histidinol dehydrogenase: hisD (SMA_1473).
10. L-Histidinal => L-Histidine. L-Histidinal + H2O + NAD+ <=> L-Histidine + NADH + H+ (R01163, EC 1.1.1.23). Catalysed by histidinol dehydrogenase: hisD.

[Reaction sequence 4]
1. Chorismate => Anthranilate. Chorismate + Ammonia <=> Anthranilate + Pyruvate + H2O (R00985, EC 4.1.3.27). Catalysed by anthranilate synthase component I: trpE (SMA_0535); anthranilate synthase component II: trpG (SMA_0536). Alternatively: Chorismate + L-Glutamine <=> Anthranilate + Pyruvate + L-Glutamate (R00986, EC 4.1.3.27). Catalysed by anthranilate synthase component I: trpE; anthranilate synthase component II: trpG.
2. Anthranilate => N-(5-Phospho-D-ribosyl)anthranilate. N-(5-Phospho-D-ribosyl)anthranilate + Diphosphate <=> Anthranilate + 5-Phospho-alpha-D-ribose 1-diphosphate (R01073, EC 2.4.2.18). Catalysed by anthranilate phosphoribosyltransferase: trpD (SMA_0537).
3. N-(5-Phospho-D-ribosyl)anthranilate <=> 1-(2-Carboxyphenylamino)-1-deoxy-D-ribulose 5-phosphate (R03509, EC 5.3.1.24). Catalysed by phosphoribosylanthranilate isomerase: trpF (SMA_0539).
4. 1-(2-Carboxyphenylamino)-1-deoxy-D-ribulose 5-phosphate => Indoleglycerol phosphate. 1-(2-Carboxyphenylamino)-1-deoxy-D-ribulose 5-phosphate <=> Indoleglycerol phosphate + CO2 + H2O (R03508, EC 4.1.1.48). Catalysed by indole-3-glycerol phosphate synthase: trpC (SMA_0538).
5. Indoleglycerol phosphate => L-Tryptophan. L-Serine + Indoleglycerol phosphate <=> L-Tryptophan + D-Glyceraldehyde 3-phosphate + H2O (R02722, EC 4.2.1.20). Catalysed by tryptophan synthase alpha chain: trpA (SMA_0541); tryptophan synthase beta chain: trpB (SMA_0540).

[Reaction sequence 5]
1. Glycerone phosphate <=> D-Glyceraldehyde 3-phosphate. D-Glyceraldehyde 3-phosphate <=> Glycerone phosphate (R01015, EC 5.3.1.1). Catalysed by triosephosphate isomerase (TIM): tpiA (SMA_1519).
2. D-Glyceraldehyde 3-phosphate <=> 3-Phospho-D-glyceroyl phosphate. D-Glyceraldehyde 3-phosphate + Orthophosphate + NAD+ <=> 3-Phospho-D-glyceroyl phosphate + NADH + H+ (R01061, EC 1.2.1.12). Catalysed by glyceraldehyde 3-phosphate dehydrogenase (phosphorylating): gap (SMA_1891).
3. 3-Phospho-D-glyceroyl phosphate <=> 3-Phospho-D-glycerate. ATP + 3-Phospho-D-glycerate <=> ADP + 3-Phospho-D-glyceroyl phosphate (R01512, EC 2.7.2.3). Catalysed by phosphoglycerate kinase: pgk (SMA_1890).
4. 3-Phospho-D-glycerate <=> 2-Phospho-D-glycerate. 2-Phospho-D-glycerate <=> 3-Phospho-D-glycerate (R01518, EC 5.4.2.11). Catalysed by 2,3-bisphosphoglycerate-dependent phosphoglycerate mutase: gpmA (SMA_0606).
5. 2-Phospho-D-glycerate <=> Phosphoenolpyruvate. 2-Phospho-D-glycerate <=> Phosphoenolpyruvate + H2O (R00658, EC 4.2.1.11). Catalysed by enolase 1/2/3: eno (SMA_1460).
6. Phosphoenolpyruvate => Pyruvate. ATP + Pyruvate <=> ADP + Phosphoenolpyruvate (R00200, EC 2.7.1.40). Catalysed by pyruvate kinase: pyk (SMA_0902).

[Reaction sequence 6]
1. L-Glutamate => N-Acetyl-L-glutamate. Acetyl-CoA + L-Glutamate <=> CoA + N-Acetyl-L-glutamate (R00259, EC 2.3.1.1). Catalysed by glutamate N-acetyltransferase / amino-acid N-acetyltransferase: argJ (SMA_0642).
2. N-Acetyl-L-glutamate => N-Acetyl-L-glutamate 5-phosphate. ATP + N-Acetyl-L-glutamate <=> ADP + N-Acetyl-L-glutamate 5-phosphate (R02649, EC 2.7.2.8). Catalysed by acetylglutamate kinase: argB (SMA_0643).
3. N-Acetyl-L-glutamate 5-phosphate => N-Acetyl-L-glutamate 5-semialdehyde. N-Acetyl-L-glutamate 5-semialdehyde + Orthophosphate + NADP+ <=> N-Acetyl-L-glutamate 5-phosphate + NADPH + H+ (R03443, EC 1.2.1.38). Catalysed by N-acetyl-gamma-glutamyl-phosphate reductase: argC (SMA_0641).
4. N-Acetyl-L-glutamate 5-semialdehyde => N-Acetylornithine. N-Acetylornithine + 2-Oxoglutarate <=> N-Acetyl-L-glutamate 5-semialdehyde + L-Glutamate (R02283, EC 2.6.1.11). Catalysed by acetylornithine/N-succinyldiaminopimelate aminotransferase: argD (SMA_0644).
5. N-Acetylornithine => L-Ornithine. N-Acetylornithine + L-Glutamate <=> L-Ornithine + N-Acetyl-L-glutamate (R02282, EC 2.3.1.35). Catalysed by glutamate N-acetyltransferase / amino-acid N-acetyltransferase: argJ.

[Reaction sequence 7]
1. 3-Phospho-D-glycerate <=> 3-Phosphonooxypyruvate. 3-Phospho-D-glycerate + NAD+ <=> 3-Phosphonooxypyruvate + NADH + H+ (R01513, EC 1.1.1.95). Catalysed by D-3-phosphoglycerate dehydrogenase / 2-oxoglutarate reductase: serA (SMA_1651).
2. 3-Phosphonooxypyruvate <=> O-Phospho-L-serine. O-Phospho-L-serine + 2-Oxoglutarate <=> 3-Phosphonooxypyruvate + L-Glutamate (R04173, EC 2.6.1.52). Catalysed by phosphoserine aminotransferase: serC (SMA_1653).
3. O-Phospho-L-serine => L-Serine. O-Phospho-L-serine + H2O <=> L-Serine + Orthophosphate (R00582, EC 3.1.3.3). Catalysed by phosphoserine phosphatase: serB (SMA_1472).

[Reaction sequence 8]
1. Oxaloacetate + Acetyl-CoA => Citrate. Citrate + CoA <=> Acetyl-CoA + H2O + Oxaloacetate (R00351, EC 2.3.3.5). Catalysed by 2-methylcitrate synthase: citZ (SMA_0652).
2. Citrate => Isocitrate. Citrate <=> cis-Aconitate + H2O (R01325, EC 4.2.1.3). Catalysed by aconitate hydratase A / 2-methylisocitrate dehydratase: acn (SMA_0651). Then: Isocitrate <=> cis-Aconitate + H2O (R01900, EC 4.2.1.3). Catalysed by aconitate hydratase A / 2-methylisocitrate dehydratase: acn. Alternatively: Citrate <=> Isocitrate (R01324, EC 4.2.1.3). Catalysed by aconitate hydratase A / 2-methylisocitrate dehydratase: acn.
3. Isocitrate => 2-Oxoglutarate. Isocitrate + NADP+ <=> Oxalosuccinate + NADPH + H+ (R01899, EC 1.1.1.42). Catalysed by isocitrate dehydrogenase: icd (SMA_0653). Then: Oxalosuccinate <=> 2-Oxoglutarate + CO2 (R00268, EC 1.1.1.42). Catalysed by isocitrate dehydrogenase: icd. Alternatively: Isocitrate + NADP+ <=> 2-Oxoglutarate + CO2 + NADPH + H+ (R00267, EC 1.1.1.42). Catalysed by isocitrate dehydrogenase: icd.

[Reaction sequence 9]
1. L-Glutamate => L-Glutamyl 5-phosphate. ATP + L-Glutamate <=> ADP + L-Glutamyl 5-phosphate (R00239, EC 2.7.2.11). Catalysed by glutamate 5-kinase: proB (SMA_0426).
2. L-Glutamyl 5-phosphate => L-Glutamate 5-semialdehyde. L-Glutamate 5-semialdehyde + Orthophosphate + NADP+ <=> L-Glutamyl 5-phosphate + NADPH + H+ (R03313, EC 1.2.1.41). Catalysed by glutamate-5-semialdehyde dehydrogenase: proA (SMA_0427).
3. L-Glutamate 5-semialdehyde => (S)-1-Pyrroline-5-carboxylate. L-Glutamate 5-semialdehyde <=> (S)-1-Pyrroline-5-carboxylate + H2O (R03314). Non-enzymatic.
4. (S)-1-Pyrroline-5-carboxylate => L-Proline. L-Proline + NADP+ <=> (S)-1-Pyrroline-5-carboxylate + NADPH + H+ (R01251, EC 1.5.1.2). Catalysed by pyrroline-5-carboxylate reductase: proC (SMA_0112).

[Reaction sequence 10]
1. Carbamoyl phosphate + L-Ornithine => L-Citrulline. Carbamoyl phosphate + L-Ornithine <=> Orthophosphate + L-Citrulline (R01398, EC 2.1.3.3). Catalysed by ornithine carbamoyltransferase: argF (SMA_0574).
2. L-Citrulline + L-Aspartate => N-(L-Arginino)succinate. ATP + L-Citrulline + L-Aspartate <=> AMP + Diphosphate + N-(L-Arginino)succinate (R01954, EC 6.3.4.5). Catalysed by argininosuccinate synthase: argG (SMA_2038).
3. N-(L-Arginino)succinate => L-Arginine + Fumarate. N-(L-Arginino)succinate <=> Fumarate + L-Arginine (R01086, EC 4.3.2.1). Catalysed by argininosuccinate lyase: argH (SMA_2037).

[Reaction sequence 11]
1. L-Serine => O-Acetyl-L-serine. L-Serine + Acetyl-CoA <=> O-Acetyl-L-serine + CoA (R00586, EC 2.3.1.30). Catalysed by serine O-acetyltransferase: cysE (SMA_0248).
2. O-Acetyl-L-serine + Hydrogen sulfide => L-Cysteine. O-Acetyl-L-serine + Hydrogen sulfide <=> L-Cysteine + Acetate (R00897, EC 2.5.1.47). Catalysed by cysteine synthase: cysK (SMA_0467).

[Reaction sequence 12 (genes listed for only part of it)]
1. L-Aspartate => 4-Phospho-L-aspartate. Reaction R00480 (yclM), as in step 1 of reaction sequence 2.
2. 4-Phospho-L-aspartate => L-Aspartate 4-semialdehyde. Reaction R02291 (asd), as in step 2 of reaction sequence 2.
3. L-Aspartate 4-semialdehyde => (2S,4S)-4-Hydroxy-2,3,4,5-tetrahydrodipicolinate. L-Aspartate 4-semialdehyde + Pyruvate <=> (2S,4S)-4-Hydroxy-2,3,4,5-tetrahydrodipicolinate + H2O (R10147, EC 4.3.3.7). Catalysed by 4-hydroxy-tetrahydrodipicolinate synthase: dapA (SMA_1032).
4. (2S,4S)-4-Hydroxy-2,3,4,5-tetrahydrodipicolinate => 2,3,4,5-Tetrahydrodipicolinate. 2,3,4,5-Tetrahydrodipicolinate + NAD+ + H2O <=> (2S,4S)-4-Hydroxy-2,3,4,5-tetrahydrodipicolinate + NADH + H+ (R04198, EC 1.17.1.8). Catalysed by 4-hydroxy-tetrahydrodipicolinate reductase: dapB (SMA_1236). Alternatively: 2,3,4,5-Tetrahydrodipicolinate + NADP+ + H2O <=> (2S,4S)-4-Hydroxy-2,3,4,5-tetrahydrodipicolinate + NADPH + H+ (R04199, EC 1.17.1.8). Catalysed by 4-hydroxy-tetrahydrodipicolinate reductase: dapB.
5. 2,3,4,5-Tetrahydrodipicolinate => N-Succinyl-2-L-amino-6-oxoheptanedioate. Succinyl-CoA + 2,3,4,5-Tetrahydrodipicolinate + H2O <=> CoA + N-Succinyl-2-L-amino-6-oxoheptanedioate (R04365, EC 2.3.1.117). Catalysed by 2,3,4,5-tetrahydropyridine-2,6-dicarboxylate N-succinyltransferase: dapH (SMA_2059).
6. N-Succinyl-2-L-amino-6-oxoheptanedioate => N-Succinyl-LL-2,6-diaminoheptanedioate. N-Succinyl-LL-2,6-diaminoheptanedioate + 2-Oxoglutarate <=> N-Succinyl-2-L-amino-6-oxoheptanedioate + L-Glutamate (R04475, EC 2.6.1.17). Catalysed by acetylornithine/N-succinyldiaminopimelate aminotransferase: argD.
7. N-Succinyl-LL-2,6-diaminoheptanedioate => LL-2,6-Diaminoheptanedioate. N-Succinyl-LL-2,6-diaminoheptanedioate + H2O <=> Succinate + LL-2,6-Diaminoheptanedioate (R02734, EC 3.5.1.18). Catalysed by succinyl-diaminopimelate desuccinylase: dapE (SMA_1759).
8. LL-2,6-Diaminoheptanedioate => meso-2,6-Diaminoheptanedioate. Reaction R02735. No gene is listed for this step.
9. meso-2,6-Diaminoheptanedioate => L-Lysine. meso-2,6-Diaminoheptanedioate <=> L-Lysine + CO2 (R00451, EC 4.1.1.20). Catalysed by diaminopimelate decarboxylase: SMA_1717.

[Reaction sequence 13 (genes listed for only part of it)]
1. L-Aspartate => 4-Phospho-L-aspartate. Reaction R00480 (yclM), as in step 1 of reaction sequence 2.
2. 4-Phospho-L-aspartate => L-Aspartate 4-semialdehyde. Reaction R02291 (asd), as in step 2 of reaction sequence 2.
3. L-Aspartate 4-semialdehyde => (2S,4S)-4-Hydroxy-2,3,4,5-tetrahydrodipicolinate. Reaction R10147 (dapA), as in step 3 of reaction sequence 12.
4. (2S,4S)-4-Hydroxy-2,3,4,5-tetrahydrodipicolinate => 2,3,4,5-Tetrahydrodipicolinate. Reaction R04198 (dapB), as in step 4 of reaction sequence 12. Alternatively: Reaction R04199 (dapB), as in step 4 of reaction sequence 12.
5. 2,3,4,5-Tetrahydrodipicolinate => N-Acetyl-L-2-amino-6-oxopimelate. Reaction R04364. No gene is listed for this step.
6. N-Acetyl-L-2-amino-6-oxopimelate => N6-Acetyl-LL-2,6-diaminoheptanedioate. N6-Acetyl-LL-2,6-diaminoheptanedioate + 2-Oxoglutarate <=> N-Acetyl-L-2-amino-6-oxopimelate + L-Glutamate (R04467, EC 2.6.1.-). Catalysed by aminotransferase: patA (SMA_0024).
7. N6-Acetyl-LL-2,6-diaminoheptanedioate => LL-2,6-Diaminoheptanedioate. N6-Acetyl-LL-2,6-diaminoheptanedioate + H2O <=> Acetate + LL-2,6-Diaminoheptanedioate (R02733, EC 3.5.1.47). Catalysed by N-acetyldiaminopimelate deacetylase: dapL (SMA_2057).
8. LL-2,6-Diaminoheptanedioate => meso-2,6-Diaminoheptanedioate. Reaction R02735. No gene is listed for this step.
9. meso-2,6-Diaminoheptanedioate => L-Lysine. Reaction R00451 (SMA_1717), as in step 9 of reaction sequence 12.

[Reaction sequence 14 (genes listed for only part of it)]
1. Phosphoenolpyruvate + D-Erythrose 4-phosphate => 2-Dehydro-3-deoxy-D-arabino-heptonate 7-phosphate. Phosphoenolpyruvate + D-Erythrose 4-phosphate + H2O <=> 2-Dehydro-3-deoxy-D-arabino-heptonate 7-phosphate + Orthophosphate (R01826, EC 2.5.1.54). Catalysed by 3-deoxy-7-phosphoheptulonate synthase: SMA_1800, SMA_1801.
2. 2-Dehydro-3-deoxy-D-arabino-heptonate 7-phosphate => 3-Dehydroquinate. 2-Dehydro-3-deoxy-D-arabino-heptonate 7-phosphate <=> 3-Dehydroquinate + Orthophosphate (R03083, EC 4.2.3.4). Catalysed by 3-dehydroquinate synthase: aroB (SMA_1281).
3. 3-Dehydroquinate => 3-Dehydroshikimate. 3-Dehydroquinate <=> 3-Dehydroshikimate + H2O (R03084, EC 4.2.1.10). Catalysed by 3-dehydroquinate dehydratase I: aroD (SMA_1283).
4. 3-Dehydroshikimate => Shikimate. Reaction R02413. No gene is listed for this step.
5. Shikimate => Shikimate 3-phosphate. ATP + Shikimate <=> ADP + Shikimate 3-phosphate (R02412, EC 2.7.1.71). Catalysed by shikimate kinase: aroK (SMA_1438).
6. Shikimate 3-phosphate => 5-O-(1-Carboxyvinyl)-3-phosphoshikimate. Phosphoenolpyruvate + Shikimate 3-phosphate <=> Orthophosphate + 5-O-(1-Carboxyvinyl)-3-phosphoshikimate (R03460, EC 2.5.1.19). Catalysed by 3-phosphoshikimate 1-carboxyvinyltransferase: SMA_1439.
7. 5-O-(1-Carboxyvinyl)-3-phosphoshikimate => Chorismate. 5-O-(1-Carboxyvinyl)-3-phosphoshikimate <=> Chorismate + Orthophosphate (R01714, EC 4.2.3.5). Catalysed by chorismate synthase: aroC (SMA_1280).

[Reaction sequence 15 (genes listed for only part of it)]
1. D-Fructose 6-phosphate + D-Glyceraldehyde 3-phosphate <=> D-Erythrose 4-phosphate + D-Xylulose 5-phosphate (R01067, EC 2.2.1.1). Catalysed by transketolase: tkt (SMA_0422).
2. D-Erythrose 4-phosphate + D-Fructose 6-phosphate <=> Sedoheptulose 7-phosphate + D-Glyceraldehyde 3-phosphate. Reaction R08575. No gene is listed for this step.
3. Sedoheptulose 7-phosphate + D-Glyceraldehyde 3-phosphate <=> D-Ribose 5-phosphate + D-Xylulose 5-phosphate (R01641, EC 2.2.1.1). Catalysed by transketolase: tkt.
4. D-Xylulose 5-phosphate <=> D-Ribulose 5-phosphate. D-Ribulose 5-phosphate <=> D-Xylulose 5-phosphate (R01529, EC 5.1.3.1). Catalysed by ribulose-phosphate 3-epimerase: rpe (SMA_1900).
5. D-Ribulose 5-phosphate <=> D-Ribose 5-phosphate. D-Ribose 5-phosphate <=> D-Ribulose 5-phosphate (R01056, EC 5.3.1.6). Catalysed by ribose 5-phosphate isomerase A: rpiA (SMA_0844).

[Reaction sequence 16]
1. Chorismate <=> Prephenate (R01715, EC 5.4.99.5). Catalysed by chorismate mutase: SMA_1485.
2. Prephenate => Phenylpyruvate. Prephenate <=> Phenylpyruvate + H2O + CO2 (R01373, EC 4.2.1.51). Catalysed by prephenate dehydratase: SMA_1437.
3. Phenylpyruvate => L-Phenylalanine. L-Phenylalanine + 2-Oxoglutarate <=> Phenylpyruvate + L-Glutamate (R00694, EC 2.6.1.1, 2.6.1.9). Catalysed by aspartate aminotransferase: aspC (SMA_0157); histidinol-phosphate aminotransferase: hisC.

[Reaction sequence 17]
1. Chorismate => Prephenate. Reaction R01715 (SMA_1485), as in step 1 of reaction sequence 16.
2. Prephenate => 3-(4-Hydroxyphenyl)pyruvate. Prephenate + NAD+ <=> 3-(4-Hydroxyphenyl)pyruvate + CO2 + NADH + H+ (R01728, EC 1.3.1.12). Catalysed by prephenate dehydrogenase: tyrA (SMA_1279).
3. 3-(4-Hydroxyphenyl)pyruvate => L-Tyrosine. L-Tyrosine + 2-Oxoglutarate <=> 3-(4-Hydroxyphenyl)pyruvate + L-Glutamate (R00734, EC 2.6.1.1, 2.6.1.9). Catalysed by aspartate aminotransferase: aspC; histidinol-phosphate aminotransferase: hisC.

[Reaction sequence 18 (genes listed for only part of it)]
1. Pyruvate => (R)-2-Methylmalate. Reaction R07399. No gene is listed for this step.
2. (R)-2-Methylmalate => 2-Methylmaleate. (R)-2-Methylmalate <=> 2-Methylmaleate + H2O (R03896, EC 4.2.1.35). Catalysed by 3-isopropylmalate/(R)-2-methylmalate dehydratase large subunit: leuC (SMA_0701); 3-isopropylmalate/(R)-2-methylmalate dehydratase small subunit: leuD (SMA_0702).
3. 2-Methylmaleate => D-erythro-3-Methylmalate. 2-Methylmaleate + H2O <=> D-erythro-3-Methylmalate (R03898, EC 4.2.1.35). Catalysed by 3-isopropylmalate/(R)-2-methylmalate dehydratase large subunit: leuC; 3-isopropylmalate/(R)-2-methylmalate dehydratase small subunit: leuD.
4. D-erythro-3-Methylmalate => 2-Oxobutanoate. 2-Oxobutanoate + CO2 + NADH + H+ <=> D-erythro-3-Methylmalate + NAD+ (R00994, EC 1.1.1.85). Catalysed by 3-isopropylmalate dehydrogenase: leuB (SMA_0699).

[Reaction sequence 19 (genes listed for only part of it)]
1. L-Methionine => S-Adenosyl-L-methionine. Orthophosphate + Diphosphate + S-Adenosyl-L-methionine <=> ATP + L-Methionine + H2O (R00177, EC 2.5.1.6). Catalysed by S-adenosylmethionine synthetase: metK (SMA_0709).
2. S-Adenosyl-L-methionine => S-Adenosyl-L-homocysteine. Reaction R10404. No gene is listed for this step.
3. S-Adenosyl-L-homocysteine => S-Ribosyl-L-homocysteine. S-Adenosyl-L-homocysteine + H2O <=> S-Ribosyl-L-homocysteine + Adenine (R00194, EC 3.2.2.9). Catalysed by adenosylhomocysteine nucleosidase: mtnN (SMA_1628).
4. S-Ribosyl-L-homocysteine => L-Homocysteine. S-Ribosyl-L-homocysteine <=> (S)-4,5-Dihydroxypentane-2,3-dione + L-Homocysteine (R01291, EC 4.4.1.21). Catalysed by S-ribosylhomocysteine lyase: luxS (SMA_0453).
5. L-Homocysteine => L-Cystathionine. Reaction R10305. No gene is listed for this step.
6. L-Cystathionine => L-Cysteine. Reaction R01001. No gene is listed for this step.

[Reaction sequence 20 (genes listed for only part of it)]
1. D-Ribulose 5-phosphate + Formaldehyde <=> D-arabino-Hex-3-ulose 6-phosphate. Reaction R05338. No gene is listed for this step.
2. D-arabino-Hex-3-ulose 6-phosphate <=> D-Fructose 6-phosphate. Reaction R05339. No gene is listed for this step.
3. D-Fructose 6-phosphate <=> D-Fructose 1,6-bisphosphate. ATP + D-Fructose 6-phosphate <=> ADP + D-Fructose 1,6-bisphosphate (R00756, EC 2.7.1.11). Catalysed by 6-phosphofructokinase 1: pfkA (SMA_0901).
4. D-Fructose 1,6-bisphosphate <=> D-Glyceraldehyde 3-phosphate. D-Fructose 1,6-bisphosphate <=> Glycerone phosphate + D-Glyceraldehyde 3-phosphate (R01068, EC 4.1.2.13). Catalysed by fructose-bisphosphate aldolase, class II: fba (SMA_0295).

[Further reactions]
* L-Threonine => 2-Oxobutanoate. L-Threonine <=> 2-Oxobutanoate + Ammonia (R00996, EC 4.3.1.19). Catalysed by threonine dehydratase: ilvA (SMA_0337).
* O-Phospho-L-homoserine => L-Threonine. O-Phospho-L-homoserine + H2O <=> L-Threonine + Orthophosphate (R01466, EC 4.2.3.1). Catalysed by threonine synthase: thrC (SMA_0041).
* L-Arogenate => L-Phenylalanine. L-Arogenate <=> L-Phenylalanine + H2O + CO2 (R00691, EC 4.2.1.51). Catalysed by prephenate dehydratase: SMA_1437.
* D-Ribose 5-phosphate => 5-Phospho-alpha-D-ribose 1-diphosphate. ATP + D-Ribose 5-phosphate <=> AMP + 5-Phospho-alpha-D-ribose 1-diphosphate (R01049, EC 2.7.6.1). Catalysed by ribose-phosphate pyrophosphokinase: prs1 (SMA_0023), prs (SMA_0937).
* 3-Methyl-2-oxobutanoic acid => alpha-Isopropylmalate. alpha-Isopropylmalate + CoA <=> Acetyl-CoA + 3-Methyl-2-oxobutanoic acid + H2O (R01213, EC 2.3.3.13). Catalysed by 2-isopropylmalate synthase: leuA (SMA_0698).
* alpha-Isopropylmalate => (2R,3S)-3-Isopropylmalate. (2R,3S)-3-Isopropylmalate <=> alpha-Isopropylmalate (R10170, EC 4.2.1.33). Catalysed by 3-isopropylmalate/(R)-2-methylmalate dehydratase large subunit: leuC; 3-isopropylmalate/(R)-2-methylmalate dehydratase small subunit: leuD.
* (2R,3S)-3-Isopropylmalate => 4-Methyl-2-oxopentanoate. (2R,3S)-3-Isopropylmalate + NAD+ <=> 4-Methyl-2-oxopentanoate + CO2 + NADH + H+ (R10052, EC 1.1.1.85). Catalysed by 3-isopropylmalate dehydrogenase: leuB.
* L-Aspartate <=> Oxaloacetate. L-Aspartate + 2-Oxoglutarate <=> Oxaloacetate + L-Glutamate (R00355, EC 2.6.1.1). Catalysed by aspartate aminotransferase: aspC.
* L-Aspartate => L-Asparagine. ATP + L-Aspartate + Ammonia <=> AMP + Diphosphate + L-Asparagine (R00483, EC 6.3.1.1). Catalysed by aspartate--ammonia ligase: asnA (SMA_0511).
* L-Glutamate => L-Glutamine. ATP + L-Glutamate + Ammonia <=> ADP + Orthophosphate + L-Glutamine (R00253, EC 6.3.1.2). Catalysed by glutamine synthetase: glnA (SMA_1887).
* L-Glutamine => L-Glutamate. 2 L-Glutamate + NADP+ <=> L-Glutamine + 2-Oxoglutarate + NADPH + H+ (R00114, EC 1.4.1.13). Catalysed by glutamate synthase (NADPH) large chain: SMA_1886; glutamate synthase (NADPH) small chain: gltB (SMA_1885).
* Glycine <=> L-Serine. 5,10-Methylenetetrahydrofolate + Glycine + H2O <=> Tetrahydrofolate + L-Serine (R00945, EC 2.1.2.1). Catalysed by glycine hydroxymethyltransferase: glyA (SMA_0967).
* L-Serine => Pyruvate. L-Serine <=> Pyruvate + Ammonia (R00220, EC 4.3.1.17, 4.3.1.19). Catalysed by L-serine dehydratase: sdaAB (SMA_2158), sdaAA (SMA_2159); threonine dehydratase: ilvA.
* 2-Oxoglutarate <=> L-Glutamate. L-Alanine + 2-Oxoglutarate <=> Pyruvate + L-Glutamate (R00258, EC 2.6.1.2). Catalysed by alanine-synthesizing transaminase: yfbQ (SMA_1788).
* (S)-1-Pyrroline-5-carboxylate => L-Proline. L-Proline + NAD+ <=> (S)-1-Pyrroline-5-carboxylate + NADH + H+ (R01248, EC 1.5.1.2). Catalysed by pyrroline-5-carboxylate reductase: proC.
* O-Phospho-L-serine => L-Cysteine. O-Phospho-L-serine + Hydrogen sulfide <=> L-Cysteine + Orthophosphate (R07274, EC 2.5.1.47). Catalysed by cysteine synthase: cysK.
* L-Histidinol => L-Histidine. L-Histidinol + 2 NAD+ + H2O <=> L-Histidine + 2 NADH + 2 H+ (R01158, EC 1.1.1.23). Catalysed by histidinol dehydrogenase: hisD.
* L-Leucine <=> 4-Methyl-2-oxopentanoate. L-Leucine + 2-Oxoglutarate <=> 4-Methyl-2-oxopentanoate + L-Glutamate (R01090, EC 2.6.1.42). Catalysed by branched-chain amino acid aminotransferase: ilvE.

Name of this pathway: Biosynthesis of amino acids - Streptococcus macedonicus
KEGG pathway smn01230
Class: Pathway map

[Modules complete in this genome]
* Valine/isoleucine biosynthesis, pyruvate => valine / 2-oxobutanoate => isoleucine (M00019)
* Serine biosynthesis, glycerate-3P => serine (M00020)
* Cysteine biosynthesis, serine => cysteine (M00021)
* Tryptophan biosynthesis, chorismate => tryptophan (M00023)
* Histidine biosynthesis, PRPP => histidine (M00026)
* Ornithine biosynthesis, glutamate => ornithine (M00028)
* Citrate cycle, first carbon oxidation, oxaloacetate => 2-oxoglutarate (M00010)
* Glycolysis, core module involving three-carbon compounds (M00002)
* PRPP biosynthesis, ribose-5P => PRPP (M00005)
* Proline biosynthesis, glutamate => proline (M00015)
* Methionine biosynthesis, aspartate => homoserine => methionine (M00017)
* Threonine biosynthesis, aspartate => homoserine => threonine (M00018)
* Isoleucine biosynthesis, threonine => 2-oxobutanoate => isoleucine (M00570)
* Leucine biosynthesis, 2-oxoisovalerate => 2-oxoisocaproate (M00432)
* Arginine biosynthesis, ornithine => arginine (M00844)
